One subsystem of E. coli iJR904 (bioasp/meneco-pp), a genome-scale metabolic model of an organism or community that the file does not name: 6 reactions.
The model file names no subsystems; reactions are grouped by the subsystem or pathway that their identifiers have in BiGG, VMH, KEGG or MetaCyc, so a group may be only a fragment of its pathway.

- H2O + Adenosine 3',5'-bisphosphate → Phosphate + AMP C10H12N5O7P in the cytosol. 3',5'-bisphosphate nucleotidase (EC 3.1.3.7, 3.1.3.97), no gene assigned.
- ATP C10H12N5O13P3 + GTP C10H12N5O14P3 + H2O + Sulfate → Diphosphate + Phosphate + GDP C10H12N5O11P2 + Adenosine 5'-phosphosulfate in the cytosol. Sulfate adenyltransferase (EC 2.7.7.4), no gene assigned.
- Adenosine 5'-phosphosulfate + ATP C10H12N5O13P3 → ADP C10H12N5O10P2 + H+ + 3'-Phosphoadenylyl sulfate in the cytosol. Adenylyl-sulfate kinase (EC 2.7.1.25), no gene assigned.
- cys-L + H2O → Pyruvate + Hydrogen sulfide + Ammonium in the cytosol. Cysteine Desulfhydrase (EC 4.4.1.1, 4.4.1.28, 4.4.1.8), no gene assigned.
- O-Acetyl-L-serine + Hydrogen sulfide → Acetate + H+ + cys-L in the cytosol. Cysteine synthase (EC 2.5.1.47, 2.5.1.65), no gene assigned.
- 3 H2O + Hydrogen sulfide + 3 NADP+ ⇌ Sulfite + 5 H+ + 3 NADPH in the cytosol. Sulfite reductase (NADPH2) (EC 1.8.1.2), no gene assigned.

Subsystem: Cysteine Metabolism